One subsystem of filtered-Reactions.tbl (DriesClose/Validation-PaRMMoSaHN), a genome-scale metabolic model of an organism or community that the file does not name: 17 reactions and 2 genes.

1. sn-Glycerol-3-phosphate:NAD+ 2-oxidoreductase, EC 1.1.1.8
   H+ + NADH + Glycerone-phosphate => NAD + Glycerol-3-phosphate  (cytosol)
   Genes: MAHDIM_07610

2. sn-Glycerol-3-phosphate:NADP+ 2-oxidoreductase, EC 1.1.1.94
   H+ + NADPH + Glycerone-phosphate => NADP + Glycerol-3-phosphate  (cytosol)
   Genes: MAHDIM_07610

3. CTP:phosphatidate cytidyltransferase, EC 2.7.7.41
   CTP + 1,2-diacyl-sn-glycerol 3-phosphate <=> PPi + H+ + CDP-diacylglycerol  (cytosol)
   Genes: MAHDIM_12135

4. CDP-diacylglycerol synthetase (n-C12:0), EC 2.7.7.41
   CTP + 1,2-didodecanoyl-sn-glycerol 3-phosphate => PPi + H+ + CDP-1,2-didodecanoylglycerol  (cytosol)
   Genes: MAHDIM_12135

5. CDP-diacylglycerol synthetase (n-C14:0), EC 2.7.7.41
   CTP + 1,2-ditetradecanoyl-sn-glycerol 3-phosphate => PPi + H+ + CDP-1,2-ditetradecanoylglycerol  (cytosol)
   Genes: MAHDIM_12135

6. CDP-diacylglycerol synthetase (n-C14:1), EC 2.7.7.41
   CTP + 1,2-ditetradec-7-enoyl-sn-glycerol 3-phosphate => PPi + H+ + CDP-1,2-ditetradec-7-enoylglycerol  (cytosol)
   Genes: MAHDIM_12135

7. CDP-diacylglycerol synthetase (n-C16:0), EC 2.7.7.41
   CTP + 1,2-dihexadecanoyl-sn-glycerol 3-phosphate => PPi + H+ + CDP-1,2-dihexadecanoylglycerol  (cytosol)
   Genes: MAHDIM_12135

8. CDP-diacylglycerol synthetase (n-C16:1), EC 2.7.7.41
   CTP + 1,2-dihexadec-9-enoyl-sn-glycerol 3-phosphate => PPi + H+ + CDP-1,2-dihexadec-9-enoylglycerol  (cytosol)
   Genes: MAHDIM_12135

9. CDP-diacylglycerol synthetase (n-C18:0), EC 2.7.7.41
   CTP + 1,2-dioctadecanoyl-sn-glycerol 3-phosphate => PPi + H+ + CDP-1,2-dioctadecanoylglycerol  (cytosol)
   Genes: MAHDIM_12135

10. CDP-diacylglycerol synthetase (n-C18:1), EC 2.7.7.41
   CTP + 1,2-dioctadec-11-enoyl-sn-glycerol 3-phosphate => PPi + H+ + CDP-1,2-dioctadec-11-enoylglycerol  (cytosol)
   Genes: MAHDIM_12135

11. isoheptadecanoyl-phosphatidate cytidylyltransferase, EC 2.7.7.41
   CTP + 1,2-diisoheptadecanoyl-sn-glycerol 3-phosphate <=> PPi + H+ + CDP-1,2-diisoheptadecanoylglycerol  (cytosol)
   Genes: MAHDIM_12135

12. anteisoheptadecanoyl-phosphatidate cytidylyltransferase, EC 2.7.7.41
   CTP + 1,2-dianteisoheptadecanoyl-sn-glycerol 3-phosphate <=> PPi + H+ + CDP-1,2-dianteisoheptadecanoylglycerol  (cytosol)
   Genes: MAHDIM_12135

13. isotetradecanoyl-phosphatidate cytidylyltransferase, EC 2.7.7.41
   CTP + 1,2-diisotetradecanoyl-sn-glycerol 3-phosphate <=> PPi + H+ + CDP-1,2-diisotetradecanoylglycerol  (cytosol)
   Genes: MAHDIM_12135

14. isopentadecanoyl-phosphatidate cytidylyltransferase, EC 2.7.7.41
   CTP + 1,2-diisopentadecanoyl-sn-glycerol 3-phosphate <=> PPi + H+ + CDP-1,2-diisopentadecanoylglycerol  (cytosol)
   Genes: MAHDIM_12135

15. anteisopentadecanoyl-phosphatidate cytidylyltransferase, EC 2.7.7.41
   CTP + 1,2-dianteisopentadecanoyl-sn-glycerol 3-phosphate <=> PPi + H+ + CDP-1,2-dianteisopentadecanoylglycerol  (cytosol)
   Genes: MAHDIM_12135

16. isohexadecanoyl-phosphatidate cytidylyltransferase, EC 2.7.7.41
   CTP + 1,2-diisohexadecanoyl-sn-glycerol 3-phosphate <=> PPi + H+ + CDP-1,2-diisohexadecanoylglycerol  (cytosol)
   Genes: MAHDIM_12135

17. CDP-2-O-(3'-hydroxy)geranyl-3-O-geranyl-sn-glycerol synthase, EC 2.7.7.41
   CTP + 2-O-(3’-hydroxy)geranyl-3-O-geranyl-sn-glycerol => PPi + CDP-2-O-(3’-hydroxy)geranyl-3-O-geranyl-sn-glycerol  (cytosol)
   Genes: MAHDIM_12135

Subsystem: CDP-diacylglycerol biosynthesis II